A KEGG organism pathway
Organism: Escherichia coli O152:H28 SE11 (commensal) (Prokaryotes > Bacteria > Enterobacteria > Escherichia)
Genes are placed on KEGG's reference pathway by orthology. The organism may not use every step.

[Reaction sequence 1 (genes listed for only part of it)]
Step 1: trans-Cinnamate => cis-3-(3-Carboxyethenyl)-3,5-cyclohexadiene-1,2-diol. trans-Cinnamate + Oxygen + NADH + H+ <=> cis-3-(3-Carboxyethenyl)-3,5-cyclohexadiene-1,2-diol + NAD+ (R06783, EC 1.14.12.19). Catalysed by 3-phenylpropionate/trans-cinnamate dioxygenase ferredoxin reductase component: ECSE_2829; 3-phenylpropionate/trans-cinnamate dioxygenase subunit alpha: ECSE_2825; 3-phenylpropionate/trans-cinnamate dioxygenase subunit beta: ECSE_2826; 3-phenylpropionate/trans-cinnamate dioxygenase ferredoxin component: ECSE_2827.
Step 2: cis-3-(3-Carboxyethenyl)-3,5-cyclohexadiene-1,2-diol => trans-2,3-Dihydroxycinnamate. cis-3-(3-Carboxyethenyl)-3,5-cyclohexadiene-1,2-diol + NAD+ <=> trans-2,3-Dihydroxycinnamate + NADH + H+ (R06785, EC 1.3.1.87). Catalysed by 2,3-dihydroxy-2,3-dihydrophenylpropionate dehydrogenase: ECSE_2828.
Step 3: From the substrate of step 1: trans-Cinnamate => trans-3-Hydroxycinnamate. Reaction R06781. No gene is listed for this step.
Step 4: trans-3-Hydroxycinnamate => trans-2,3-Dihydroxycinnamate. trans-3-Hydroxycinnamate + Oxygen + NADH + H+ <=> trans-2,3-Dihydroxycinnamate + H2O + NAD+ (R06787, EC 1.14.13.127). Catalysed by 3-(3-hydroxy-phenyl)propionate hydroxylase: ECSE_0372.
Step 5: trans-2,3-Dihydroxycinnamate => 2-Hydroxy-6-ketononatrienedioate. trans-2,3-Dihydroxycinnamate + Oxygen <=> 2-Hydroxy-6-ketononatrienedioate (R06788, EC 1.13.11.16). Catalysed by 2,3-dihydroxyphenylpropionate 1,2-dioxygenase: ECSE_0373.
Step 6: 2-Hydroxy-6-ketononatrienedioate => 2-Hydroxy-2,4-pentadienoate. 2-Hydroxy-6-ketononatrienedioate + H2O <=> 2-Hydroxy-2,4-pentadienoate + Fumarate (R06789, EC 3.7.1.14). Catalysed by 2-hydroxy-6-oxonona-2,4-dienedioate hydrolase: ECSE_0374.
Step 7: 2-Hydroxy-2,4-pentadienoate => 4-Hydroxy-2-oxopentanoate. 2-Hydroxy-2,4-pentadienoate + H2O <=> 4-Hydroxy-2-oxopentanoate (R02601, EC 4.2.1.80). Catalysed by 2-keto-4-pentenoate hydratase: ECSE_0375.
Step 8: 4-Hydroxy-2-oxopentanoate => Acetaldehyde. Acetaldehyde + Pyruvate <=> 4-Hydroxy-2-oxopentanoate (R00750, EC 4.1.3.39). Catalysed by 4-hydroxy 2-oxovalerate aldolase: ECSE_0377.
Step 9: Acetaldehyde => Acetyl-CoA. Acetaldehyde + CoA + NAD+ <=> Acetyl-CoA + NADH + H+ (R00228, EC 1.2.1.10). Catalysed by acetaldehyde dehydrogenase / alcohol dehydrogenase: ECSE_1289; acetaldehyde dehydrogenase: ECSE_0376.

[Reaction sequence 2]
Step 1: 3,4-Dihydroxyphenylacetate => 2-Hydroxy-5-carboxymethylmuconate semialdehyde. 3,4-Dihydroxyphenylacetate + Oxygen <=> 2-Hydroxy-5-carboxymethylmuconate semialdehyde (R03303, EC 1.13.11.15). Catalysed by 3,4-dihydroxyphenylacetate 2,3-dioxygenase: ECSE_4627.
Step 2: 2-Hydroxy-5-carboxymethylmuconate semialdehyde => 5-Carboxymethyl-2-hydroxymuconate. 2-Hydroxy-5-carboxymethylmuconate semialdehyde + NAD+ + H2O <=> 5-Carboxymethyl-2-hydroxymuconate + NADH + H+ (R04418, EC 1.2.1.60). Catalysed by 5-carboxymethyl-2-hydroxymuconic-semialdehyde dehydrogenase: ECSE_4628.
Step 3: 5-Carboxymethyl-2-hydroxymuconate <=> 5-Carboxy-2-oxohept-3-enedioate (R04379, EC 5.3.3.10). Catalysed by 5-carboxymethyl-2-hydroxymuconate isomerase: ECSE_4626.
Step 4: 5-Carboxy-2-oxohept-3-enedioate => 2-Hydroxyhepta-2,4-dienedioate. 5-Carboxy-2-oxohept-3-enedioate <=> 2-Hydroxyhepta-2,4-dienedioate + CO2 (R04380, EC 4.1.1.68). Catalysed by 5-oxopent-3-ene-1,2,5-tricarboxylate decarboxylase / 2-hydroxyhepta-2,4-diene-1,7-dioate isomerase: ECSE_4629.
Step 5: 2-Hydroxyhepta-2,4-dienedioate => 2-Oxohept-3-enedioate. 2-Oxohept-3-enedioate <=> 2-Hydroxyhepta-2,4-dienedioate (R04134, EC 5.3.3.-). Catalysed by 5-oxopent-3-ene-1,2,5-tricarboxylate decarboxylase / 2-hydroxyhepta-2,4-diene-1,7-dioate isomerase: ECSE_4629.

[Further reactions]
- 2-Hydroxymuconate <=> gamma-Oxalocrotonate (R03966, EC 5.3.2.6). Catalysed by 4-oxalocrotonate tautomerase: ECSE_1550.
- 2-Hydroxy-5-methyl-cis,cis-muconate <=> 2-Oxo-5-methyl-cis-muconate (R05389, EC 5.3.2.6). Catalysed by 4-oxalocrotonate tautomerase: ECSE_1550.
- Succinate + 2-Hydroxy-2,4-pentadienoate => 2-Hydroxy-6-oxonona-2,4-diene-1,9-dioate. 2-Hydroxy-2,4-pentadienoate + Succinate <=> 2-Hydroxy-6-oxonona-2,4-diene-1,9-dioate + H2O (R02603, EC 3.7.1.14). Catalysed by 2-hydroxy-6-oxonona-2,4-dienedioate hydrolase: ECSE_0374.
- Phenol => 4-Hydroxybenzoate. 4-Hydroxybenzoate <=> Phenol + CO2 (R01238, EC 4.1.1.61). Catalysed by vanillate/4-hydroxybenzoate decarboxylase subunit C: ECSE_2990; flavin prenyltransferase: ECSE_2620, ECSE_2991; vanillate/4-hydroxybenzoate decarboxylase subunit D: ECSE_2989.
- 4-Hydroxyphenylacetate => 3,4-Dihydroxyphenylacetate. 4-Hydroxyphenylacetate + Oxygen + NADH + H+ <=> 3,4-Dihydroxyphenylacetate + NAD+ + H2O (R02698, EC 1.14.14.9). Catalysed by 4-hydroxyphenylacetate 3-monooxygenase: ECSE_4621; flavin reductase (NADH): ECSE_4620.
- 3-(3-Hydroxyphenyl)propanoic acid => 3-(2,3-Dihydroxyphenyl)propanoate. 3-(3-Hydroxyphenyl)propanoic acid + Oxygen + NADH + H+ <=> 3-(2,3-Dihydroxyphenyl)propanoate + H2O + NAD+ (R06786, EC 1.14.13.127). Catalysed by 3-(3-hydroxy-phenyl)propionate hydroxylase: ECSE_0372.
- 3-(2,3-Dihydroxyphenyl)propanoate => 2-Hydroxy-6-oxonona-2,4-diene-1,9-dioate. 3-(2,3-Dihydroxyphenyl)propanoate + Oxygen <=> 2-Hydroxy-6-oxonona-2,4-diene-1,9-dioate (R04376, EC 1.13.11.16). Catalysed by 2,3-dihydroxyphenylpropionate 1,2-dioxygenase: ECSE_0373.
- Phenylpropanoate => cis-3-(Carboxy-ethyl)-3,5-cyclo-hexadiene-1,2-diol. Phenylpropanoate + Oxygen + NADH + H+ <=> cis-3-(Carboxy-ethyl)-3,5-cyclo-hexadiene-1,2-diol + NAD+ (R06782, EC 1.14.12.19). Catalysed by 3-phenylpropionate/trans-cinnamate dioxygenase ferredoxin reductase component: ECSE_2829; 3-phenylpropionate/trans-cinnamate dioxygenase subunit alpha: ECSE_2825; 3-phenylpropionate/trans-cinnamate dioxygenase subunit beta: ECSE_2826; 3-phenylpropionate/trans-cinnamate dioxygenase ferredoxin component: ECSE_2827.
- cis-3-(Carboxy-ethyl)-3,5-cyclo-hexadiene-1,2-diol => 3-(2,3-Dihydroxyphenyl)propanoate. cis-3-(Carboxy-ethyl)-3,5-cyclo-hexadiene-1,2-diol + NAD+ <=> 3-(2,3-Dihydroxyphenyl)propanoate + NADH + H+ (R06784, EC 1.3.1.87). Catalysed by 2,3-dihydroxy-2,3-dihydrophenylpropionate dehydrogenase: ECSE_2828.
- 1-Hydroxymethylnaphthalene => 1-Naphthaldehyde. 1-Hydroxymethylnaphthalene + NAD+ <=> 1-Naphthaldehyde + NADH + H+ (R06917, EC 1.1.1.1). Catalysed by S-(hydroxymethyl)glutathione dehydrogenase / alcohol dehydrogenase: ECSE_0381; acetaldehyde dehydrogenase / alcohol dehydrogenase: ECSE_1289; alcohol dehydrogenase, propanol-preferring: ECSE_1567; alcohol dehydrogenase: ECSE_3866.
- (2-Naphthyl)methanol => 2-Naphthaldehyde. (2-Naphthyl)methanol + NAD+ <=> 2-Naphthaldehyde + NADH + H+ (R06927, EC 1.1.1.1). Catalysed by S-(hydroxymethyl)glutathione dehydrogenase / alcohol dehydrogenase: ECSE_0381; acetaldehyde dehydrogenase / alcohol dehydrogenase: ECSE_1289; alcohol dehydrogenase, propanol-preferring: ECSE_1567; alcohol dehydrogenase: ECSE_3866.

Name of this pathway: Degradation of aromatic compounds - Escherichia coli O152:H28 SE11 (commensal)
KEGG pathway ecy01220
Class: Pathway map

[Modules complete in this genome]
- Homoprotocatechuate degradation, homoprotocatechuate => 2-oxohept-3-enedioate (M00533)
- Trans-cinnamate degradation, trans-cinnamate => acetyl-CoA (M00545)
